One subsystem of 883081.3 (emmamglass/ProbioticsAndWomensHealth), a genome-scale metabolic model of Alloiococcus otitis ATCC 51267: 7 reactions and 17 genes.
The model file names no subsystems; reactions are grouped by the subsystem or pathway that their identifiers have in BiGG, VMH, KEGG or MetaCyc, so a group may be only a fragment of its pathway.
Gene identifiers with a prefix, such as lacy:A4V08_16535, appear to be sequence matches in KEGG and can belong to other species.

1. Glycolate dehydrogenase (NAD), EC 1.1.1.26, 1.1.1.29, 1.1.99.14
   NAD + Glycolate <=> NADH + Glyoxalate + H+  (cytosol)
   Genes: lacy:A4V08_16535

2. Glyoxylate Reductase (Nadp+), EC 1.1.1.26, 1.1.1.79
   NADP + Glycolate <=> NADPH + Glyoxalate + H+  (cytosol)
   Genes: halu:HUG12_08345

3. 2-Keto-4-Hydroxyglutaric Aldolase, EC 4.1.3.16, 4.1.3.42
   4-Hydroxy-2-oxoglutarate <=> Pyruvate + Glyoxalate  (cytosol)
   Genes: swa:A284_11505

4. Aminomethyltransferase, EC 1.4.4.2, 1.8.1.4, 2.1.2.10
   Glycine + Tetrahydrofolate + NAD <=> CO2 + 5-10-Methylenetetrahydrofolate + NADH + NH3  (cytosol)
   Genes: jeh:EJN90_07075 or dpm:FNV33_06515 or dpm:FNV33_07450 or sale:EPH95_07840 or asan:AWM72_02830 or dpm:FNV33_04380 or dpm:FNV33_04385 or ssa:SSA_1137

5. CAT, EC 1.11.1.21, 1.11.1.6
   2 H2O2 => O2 + 2 H2O  (cytosol)
   Genes: rsa:RSal33209_0845 or too:C7K38_09640

6. Nad+ Oxidoreductase, EC 1.17.1.9, 1.2.1.2
   NAD + Formate => NADH + CO2  (cytosol)
   Genes: scar:DWB96_11050 or mff:MFFC18_30690 or tos:Theos_1375

7. (3R)-3-Hydroxybutanoyl-CoA hydro-lyase, EC 4.2.1.55
   (R)-3-Hydroxybutanoyl-CoA <=> H2O + Crotonyl-CoA  (cytosol)
   Genes: plh:VT85_08900

Genes: lacy:A4V08_16535, jeh:EJN90_07075, dpm:FNV33_06515, dpm:FNV33_07450, sale:EPH95_07840, asan:AWM72_02830, dpm:FNV33_04380, dpm:FNV33_04385, ssa:SSA_1137, rsa:RSal33209_0845, too:C7K38_09640, halu:HUG12_08345, scar:DWB96_11050, mff:MFFC18_30690, tos:Theos_1375, swa:A284_11505, plh:VT85_08900

Subsystem: Glyoxylate and dicarboxylate metabolism